The Consensus Genome-Scale Metabolic Model of Yeast (hongzhonglu/digital_cell_course): Transport[c, e]
Organism: Saccharomyces cerevisiae S288C
3 reactions and 1 gene.

reaction | equation | compartment | EC | gene rule | PMID
hydrogen sulfide transport | hydrogen sulfide [cytoplasm] → hydrogen sulfide [extracellular] | several | - | SOA1 | -
alkanesulfonate transport | alkanesulfonate [extracellular] → alkanesulfonate [cytoplasm] | several | - | SOA1 | -
taurocholate transport | taurocholate [extracellular] → taurocholate [cytoplasm] | several | - | SOA1 | -